One subsystem of Lactobacillus mucosae DSM 13345 (Tjmoutinho/Lactobacillus), a genome-scale metabolic model of Limosilactobacillus mucosae DSM 13345: 12 reactions and 12 genes.
The model file names no subsystems; reactions are grouped by the subsystem or pathway that their identifiers have in BiGG, VMH, KEGG or MetaCyc, so a group may be only a fragment of its pathway.

1. ATP:NAD+ 2'-phosphotransferase, EC 2.7.1.23
   ATP + NAD <-> NADP + ADP + H+  (cytosol)
   Genes: 1423771_._3_._peg_._376

2. Nicotinate D-ribonucleotide phosphohydrolase, EC 3.1.3.5
   H2O + Nicotinate ribonucleotide -> Phosphate + Nicotinate D-ribonucleoside  (cytosol)
   Genes: 1423771_._3_._peg_._2005

3. Nicotinate D-ribonucleoside:orthophosphate ribosyltransferase, EC 2.4.2.1
   Phosphate + Nicotinate D-ribonucleoside <-> H+ + Niacin + Ribose 1-phosphate  (cytosol)
   Genes: 1423771_._3_._peg_._1787

4. Nicotinate D-ribonucleotide:diphosphate phosphoribosyltransferase, EC 2.4.2.11
   PPi + Nicotinate ribonucleotide <-> PRPP + Niacin  (cytosol)
   Genes: 1423771_._3_._peg_._11 or 1423771_._3_._peg_._566

5. Nicotinate-nucleotide:pyrophosphate phosphoribosyltransferase (carboxylating), EC 2.4.2.19
   H+ + PRPP + Quinolinate -> CO2 + PPi + Nicotinate ribonucleotide  (cytosol)
   Genes: 1423771_._3_._peg_._2112 or 1423771_._3_._peg_._1027

6. ATP:nicotinamide-nucleotide adenylyltransferase, EC 2.7.7.1, 2.7.7.18
   ATP + Nicotinate ribonucleotide <-> PPi + Deamido-NAD  (cytosol)
   Genes: 1423771_._3_._peg_._1808 or 1423771_._3_._peg_._1808

7. deamido-NAD+:ammonia ligase (AMP-forming), EC 6.3.1.5, 6.3.5.1
   ATP + NH3 + Deamido-NAD -> NAD + PPi + AMP + 2 H+  (cytosol)
   Genes: 1423771_._3_._peg_._12

8. N-Ribosylnicotinamide:orthophosphate ribosyltransferase, EC 2.4.2.1
   Phosphate + N-Ribosylnicotinamide <-> H+ + Nicotinamide + Ribose 1-phosphate  (cytosol)
   Genes: 1423771_._3_._peg_._1787 or 1423771_._3_._peg_._846

9. Nicotinamide amidohydrolase, EC 3.5.1.19, 3.5.1.4
   H2O + Nicotinamide -> NH3 + Niacin  (cytosol)
   Genes: 1423771_._3_._peg_._567

10. Nicotinamide ribonucleotide phosphohydrolase, EC 3.1.3.5
   H2O + Nicotinamide ribonucleotide -> Phosphate + N-Ribosylnicotinamide  (cytosol)
   Genes: 1423771_._3_._peg_._2005

11. ATP:N-ribosylnicotinamide 5'-phosphotransferase, EC 2.7.1.22
   ATP + N-Ribosylnicotinamide <-> ADP + H+ + Nicotinamide ribonucleotide  (cytosol)
   Genes: 1423771_._3_._peg_._604

12. ATP:nicotinamide-nucleotide adenylyltransferase, EC 2.7.7.1, 2.7.7.18
   ATP + Nicotinamide ribonucleotide <-> NAD + PPi  (cytosol)
   Genes: 1423771_._3_._peg_._1808

Genes: 1423771_._3_._peg_._2005, 1423771_._3_._peg_._2112, 1423771_._3_._peg_._1027, 1423771_._3_._peg_._567, 1423771_._3_._peg_._1808, 1423771_._3_._peg_._1787, 1423771_._3_._peg_._846, 1423771_._3_._peg_._11, 1423771_._3_._peg_._566, 1423771_._3_._peg_._604, 1423771_._3_._peg_._376, 1423771_._3_._peg_._12

Subsystem: Nicotinate and nicotinamide metabolism